A KEGG organism pathway
Organism: Bifidobacterium adolescentis 22L (Prokaryotes > Bacteria > Actinomycetota > Bifidobacterium)
The steps and any description are KEGG's general ones. This genome's genes are matched to them by orthology.

## Genes
BADO_0770: long-chain-fatty-acid-CoA ligase [K01897; EC 6.2.1.3]
BADO_0823: long-chain-fatty-acid--CoA ligase [K01897; EC 6.2.1.3]
BADO_0828: long-chain-fatty acid CoA ligase [K01897; EC 6.2.1.3]
BADO_1622: long-chain-fatty acid CoA ligase [K01897; EC 6.2.1.3]
BADO_1381: phosphohydrolase [K03426; EC 3.6.1.22]
BADO_0825: isocitrate dehydrogenase [K00031; EC 1.1.1.42]

The pathway described above: Peroxisome - Bifidobacterium adolescentis 22L
KEGG pathway badl04146
Class: Cellular Processes > Transport and catabolism
